A KEGG organism pathway
Organism: Methylorubrum extorquens PA1 (Prokaryotes > Bacteria > Alphaproteobacteria > Methylorubrum)
The steps and any description are KEGG's general ones. This genome's genes are matched to them by orthology.

Reactions:
- L-Selenocysteine => L-Alanine + Hydrogen selenide. L-Selenocysteine + Reduced acceptor <=> Hydrogen selenide + L-Alanine + Acceptor (R03599, EC 4.4.1.16). Catalysed by cysteine desulfurase / selenocysteine lyase: Mext_3980, Mext_1178.
- Selenate => Adenylyl selenate. ATP + Selenate <=> Diphosphate + Adenylyl selenate (R04929, EC 2.7.7.4). Catalysed by sulfate adenylyltransferase subunit 1: Mext_2232; sulfate adenylyltransferase subunit 2: Mext_2233.
- L-Selenocysteine => L-Selenocystathionine. O-Phosphorylhomoserine + L-Selenocysteine <=> L-Selenocystathionine + Orthophosphate (R04944, EC 2.5.1.48). Catalysed by cystathionine gamma-synthase: Mext_2858.
- L-Selenocystathionine => Selenohomocysteine. L-Selenocystathionine + H2O <=> Selenohomocysteine + Ammonia + Pyruvate (R04941, EC 4.4.1.13). Catalysed by cysteine-S-conjugate beta-lyase: Mext_4252.
- Selenohomocysteine => L-Selenomethionine. Selenohomocysteine + 5-Methyltetrahydropteroyltri-L-glutamate <=> L-Selenomethionine + Tetrahydropteroyltri-L-glutamate (R09365, EC 2.1.1.13). Catalysed by 5-methyltetrahydrofolate--homocysteine methyltransferase: Mext_1601.
- L-Selenomethionine => Selenomethionyl-tRNA(Met). ATP + L-Selenomethionine + tRNA(Met) <=> AMP + Diphosphate + Selenomethionyl-tRNA(Met) (R04773, EC 6.1.1.10). Catalysed by methionyl-tRNA synthetase: Mext_4187.
- L-Selenocysteine => L-Selenocystathionine. O-Succinyl-L-homoserine + L-Selenocysteine <=> L-Selenocystathionine + Succinate (R04946, EC 2.5.1.48). Catalysed by cystathionine gamma-synthase: Mext_2858.
- Selenate => Selenite. Selenite + H2O + Ferricytochrome c <=> Selenate + Ferrocytochrome c (R07229, EC 1.97.1.9). Catalysed by putative selenate reductase molybdopterin-binding subunit: Mext_1728.
- Selenite => Hydrogen selenide. Hydrogen selenide + 3 NADP+ + 3 H2O <=> Selenite + 3 NADPH + 5 H+ (R03596, EC 1.8.1.9). Catalysed by thioredoxin reductase (NADPH): Mext_1092, Mext_1181, Mext_4364.
- Methylselenic acid => Methaneselenol. 2 NADPH + 2 H+ + Methylselenic acid <=> 2 NADP+ + 2 H2O + Methaneselenol (R09372, EC 1.8.1.9). Catalysed by thioredoxin reductase (NADPH): Mext_1092, Mext_1181, Mext_4364.

This pathway is Selenocompound metabolism - Methylorubrum extorquens PA1.
KEGG pathway mex00450
Class: Metabolism > Metabolism of other amino acids
